Pathway: RNA polymerase - Rickettsia rickettsii Hlp#2
KEGG pathway rrp03020
Organism: Rickettsia rickettsii Hlp#2 (Prokaryotes > Bacteria > Alphaproteobacteria > Rickettsia)
Projected from a reference pathway through KEGG orthologs, so not all of it need apply to this organism.
Class: Genetic Information Processing > Transcription

Genes
* RPK_05420: DNA-directed RNA polymerase subunit alpha [K03040; EC 2.7.7.6]
* rpoB (RPK_00995): DNA-directed RNA polymerase subunit beta [K03043; EC 2.7.7.6]
* RPK_01000: DNA-directed RNA polymerase subunit beta' [K03046; EC 2.7.7.6]
* rpoZ (RPK_04835): DNA-directed RNA polymerase subunit omega [K03060; EC 2.7.7.6]
